Pathway: beta-Alanine metabolism - Thermoanaerobacterium thermosaccharolyticum M0795
KEGG pathway tto00410
Organism: Thermoanaerobacterium thermosaccharolyticum M0795 (Prokaryotes > Bacteria > Clostridia > Thermoanaerobacterium)
Derived from the reference map by orthology, which does not show that the pathway is active here.
Class: Metabolism > Metabolism of other amino acids

[Reactions]
  Propanoyl-CoA <=> Propenoyl-CoA. Electron-transferring flavoprotein + Propanoyl-CoA <=> Reduced electron-transferring flavoprotein + Propenoyl-CoA (R04432, EC 1.3.8.1). Catalysed by butyryl-CoA dehydrogenase: Thethe_01667.
  beta-Alanine => Pantothenate. ATP + (R)-Pantoate + beta-Alanine <=> AMP + Diphosphate + Pantothenate (R02473, EC 6.3.2.1). Catalysed by pantoate--beta-alanine ligase: Thethe_02302.
  L-Aspartate => beta-Alanine. L-Aspartate <=> beta-Alanine + CO2 (R00489, EC 4.1.1.11). Catalysed by aspartate 1-decarboxylase: Thethe_02303.
